AGORA2 Salmonella enterica subsp enterica serovar Typhimurium str STm1: Glyoxylate and dicarboxylate metabolism
Organism: Salmonella enterica subsp enterica serovar Typhimurium str STm1
13 reactions and 35 genes.

reaction | equation | compartment | EC | gene rule | PMID
2H3OGL: 2-Hydroxy-3-oxoadipate glyoxylate-lyase (carboxylating) | 2-Hydroxy-3-oxoadipate + CO2 ⇌ 2-Oxoglutarate + glyoxylate + H+ | cytosol | - | B571_RS30520 | -
GLXCL: glyoxalate carboligase | 2 glyoxylate + H+ → 2-Hydroxy-3-oxopropanoate + CO2 | cytosol | 4.1.1.47 | B571_RS35775 or WP_001096865.1 | -
HPYRI: hydroxypyruvate isomerase | 3-hydroxypyruvate ⇌ 2-Hydroxy-3-oxopropanoate | cytosol | 5.3.1.22 | B571_RS39980 or WP_000943591.1 or WP_001136888.1 or B571_RS35770 | -
TRSAR: tartronate semialdehyde reductase irreversible | 2-Hydroxy-3-oxopropanoate + H+ + NADH → D-glycerate + NAD+ | cytosol | - | (WP_000765810.1 or B571_RS36955 or B571_RS35765 or WP_000178106.1) or (WP_000178106.1 or B571_RS36955 or B571_RS35765 or WP_000765810.1) | -
GLYCK2: Glycerate Kinase | ATP + D-glycerate → D-Glycerate 2-phosphate + ADP + H+ | cytosol | 2.7.1.165, 2.7.1.31 | B571_RS38365 or B571_RS31170 | -
TRSARry: tartronate semialdehyde reductase, NADP | 2-Hydroxy-3-oxopropanoate + H+ + NADPH ⇌ D-glycerate + NADP+ | cytosol | 1.1.1.60 | (WP_000178106.1 or WP_000765810.1 or B571_RS36955 or B571_RS35765) or (WP_000178106.1 or B571_RS35765 or B571_RS36955 or WP_000765810.1) | -
GLXO1: Glyoxylate Oxidase | glyoxylate + H2O + NAD+ → 2 H+ + NADH + oxalate(2-) | cytosol | - | WP_000183985.1 or WP_001097680.1 or B571_RS37540 or WP_000153505.1 | -
GLXS: Glyoxylate synthase, reversible | CoA + H+ + L-malate ⇌ Acetyl-CoA + glyoxylate + H2O | cytosol | 2.3.3.9 | 1218143.3.4245_44.peg | -
FORAMD: formamidase | Formamide + H2O → Formate + Ammonium | cytosol | 3.5.1.49 | - | -
FDH: Formate Dehydrogenase | Formate + NAD+ → CO2 + NADH | cytosol | 1.2.1.2 | B571_RS46040 or (B571_RS46025 or B571_RS46030) or B571_RS46035 or (B571_RS33100 or B571_RS33095) or B571_RS33110 or B571_RS33105 or B571_RS33090 | -
LCARS: lacaldehyde reductase (S-propane-1,2-diol forming) | H+ + (S)-lactaldehyde + NADH ⇌ (S)-propane-1,2-diol + NAD+ | cytosol | 1.1.1.77 | (B571_RS39685 or WP_000013565.1 or WP_000009249.1) or (B571_RS39685 or WP_000013565.1 or WP_000009249.1) | -
PGLYCP: Phosphoglycolate Phosphatase | 2-phosphonatoglycolate(3-) + H2O → glycolate + phosphate | cytosol | 3.1.3.18 | WP_000359655.1 or B571_RS28640 | -
TARTD: L(+)-tartrate dehydratase | L-tartrate → H2O + Oxaloacetate | cytosol | 4.2.1.32 | B571_RS33325 or (B571_RS34575 or B571_RS33330) | -